AGORA2 Escherichia coli BCE008 MS 13: Aminobenzoate degradation
Organism: Escherichia coli BCE008 MS 13
6 reactions and 7 genes.

1. 4 hydroxybenzoate carboxy lyase phenol forming
   4-hydroxybenzoate + proton <-> Carbon dioxide + Phenol  (cytosol)
   Genes: ECBCE008MS13_RS00640

2. 4-Nitrophenyl phosphate phosphohydrolase, EC 3.1.3.1, 3.1.3.2, 3.1.3.41
   4-nitrophenyl phosphate(2-) + Water -> proton + hydrogenphosphate + 4-Hydroxynitrobenzene, p-Nitrophenol  (cytosol)
   Genes: (WP_001408452.1 or ECBCE008MS13_RS21125) or WP_000985541.1

3. ATP:anthranilate N-adenylyltransferase
   anthranilate + ATP <-> N-Adenylylanthranilate + Diphosphate  (cytosol)
   Genes: ECBCE008MS13_RS21885

4. 4-aminobenzoate,NADPH:oxygen oxidoreductase (1-hydroxylating, decarboxylating)
   4-Aminobenzoate + 2 proton + Nicotinamide adenine dinucleotide phosphate - reduced + O2 -> 4-Aminophenol + Carbon dioxide + Water + Nicotinamide adenine dinucleotide phosphate  (cytosol)
   Genes: ECBCE008MS13_RS22960

5. 4-aminobenzoate,NADH:oxygen oxidoreductase (1-hydroxylating, decarboxylating)
   4-Aminobenzoate + 2 proton + Nicotinamide adenine dinucleotide - reduced + O2 -> 4-Aminophenol + Carbon dioxide + Water + Nicotinamide adenine dinucleotide  (cytosol)
   Genes: ECBCE008MS13_RS22960

6. Acylamide aminohydrolase, EC 3.5.1.4
   Benzamide + Water -> benzoate + Ammonium  (cytosol)
   Genes: ECBCE008MS13_RS21555